AGORA2 Escherichia coli PA38: Unassigned
Organism: Escherichia coli PA38
5 reactions and 3 genes.

- ATP + proton + Propionate → Propinol adenylate + Diphosphate in the cytosol. Propanoate:CoA ligase (AMP-forming) irreversible, encoded by BC11_RS02025.
- Propinol adenylate + Coenzyme A ⇌ AMP + proton + Propanoyl-CoA in the cytosol. Propinol Adenylate:Coa Ligase (AMP-Forming) Ec:6.2.1.17 Ec:6.2.1.1, encoded by BC11_RS02025. MetaNetX MNXR5630.
- ATP + D-glycerate → 3-Phospho-D-glycerate + ADP + proton in the cytosol. ATP:(R)-Glycerate 3-Phosphotransferase Ec:2.7.1.31, encoded by BC11_RS21835. MetaNetX MNXR2756.
- Isocitrate + Nicotinamide adenine dinucleotide phosphate ⇌ oxalatosuccinate(3-) + proton + Nicotinamide adenine dinucleotide phosphate - reduced in the cytosol. Isocitrate:NADP+ Oxidoreductase (Decarboxylating) Ec:1.1.1.42, encoded by BC11_RS17415. KEGG R01899; MetaNetX MNXR105340.
- oxalatosuccinate(3-) + proton → 2-Oxoglutarate + Carbon dioxide in the cytosol. Oxalosuccinate:NADP+ Oxidoreductase (Decarboxylating) Ec:1.1.1.42, encoded by BC11_RS17415. KEGG R00268; MetaNetX MNXR105305.

Genes: BC11_RS17415, BC11_RS02025, BC11_RS21835